Pathway: Biosynthesis of cofactors - Yersinia pseudotuberculosis 1 (part 2 of 2)
KEGG pathway ypc01240
Organism: Yersinia pseudotuberculosis 1 (Prokaryotes > Bacteria > Enterobacteria > Yersinia)
Projected from a reference pathway through KEGG orthologs, so not all of it need apply to this organism.

De novo pyrimidine biosynthesis, glutamine (+ PRPP) => UMP (module M00051, complete in this genome):
2. Carbamoyl phosphate => N-Carbamoyl-L-aspartate. Carbamoyl phosphate + L-Aspartate <=> Orthophosphate + N-Carbamoyl-L-aspartate (R01397, EC 2.1.3.2). Catalysed by aspartate carbamoyltransferase catalytic subunit: pyrB (BZ23_3127); aspartate carbamoyltransferase regulatory subunit: pyrI (BZ23_3128).
3. N-Carbamoyl-L-aspartate => (S)-Dihydroorotate. (S)-Dihydroorotate + H2O <=> N-Carbamoyl-L-aspartate (R01993, EC 3.5.2.3). Catalysed by dihydroorotase: pyrC (BZ23_2062).
4. (S)-Dihydroorotate => Orotate. (S)-Dihydroorotate + Quinone <=> Orotate + Hydroquinone (R01868, EC 1.3.5.2). Catalysed by dihydroorotate dehydrogenase: pyrD (BZ23_1052).
5. Orotate + 5-Phospho-alpha-D-ribose 1-diphosphate => Orotidine 5'-phosphate. Orotidine 5'-phosphate + Diphosphate <=> Orotate + 5-Phospho-alpha-D-ribose 1-diphosphate (R01870, EC 2.4.2.10). Catalysed by orotate phosphoribosyltransferase: pyrE (BZ23_3658).
6. Orotidine 5'-phosphate => UMP. Orotidine 5'-phosphate <=> UMP + CO2 (R00965, EC 4.1.1.23). Catalysed by orotidine-5'-phosphate decarboxylase: pyrF (BZ23_1714).

Pyrimidine ribonucleotide biosynthesis, UMP => UDP/UTP,CDP/CTP (module M00052, complete in this genome):
1. UMP <=> UDP. ATP + UMP <=> ADP + UDP (R00158, EC 2.7.4.22). Catalysed by uridylate kinase: pyrH (BZ23_2595).
2. UDP <=> UTP. ATP + UDP <=> ADP + UTP (R00156, EC 2.7.4.6). Catalysed by nucleoside-diphosphate kinase: ndk (BZ23_2431).
3. UTP => CTP. ATP + UTP + Ammonia <=> ADP + Orthophosphate + CTP (R00571, EC 6.3.4.2). Catalysed by CTP synthase: pyrG (BZ23_230). Alternatively: ATP + UTP + L-Glutamine + H2O <=> ADP + Orthophosphate + CTP + L-Glutamate (R00573, EC 6.3.4.2). Catalysed by CTP synthase: pyrG.
4. CTP <=> CDP. ATP + CDP <=> ADP + CTP (R00570, EC 2.7.4.6). Catalysed by nucleoside-diphosphate kinase: ndk.

NAD biosynthesis, aspartate => quinolinate => NAD (module M00115, complete in this genome):
1. L-Aspartate => Iminoaspartate. L-Aspartate + Oxygen <=> Iminoaspartate + Hydrogen peroxide (R00481, EC 1.4.3.16). Catalysed by L-aspartate oxidase: nadB (BZ23_2481).
2. Iminoaspartate => Quinolinate. Quinolinate + 2 H2O + Orthophosphate <=> Iminoaspartate + Glycerone phosphate (R04292, EC 2.5.1.72). Catalysed by quinolinate synthase: nadA (BZ23_753).
3. Quinolinate => Nicotinate D-ribonucleotide. Nicotinate D-ribonucleotide + Diphosphate + CO2 <=> Quinolinate + 5-Phospho-alpha-D-ribose 1-diphosphate (R03348, EC 2.4.2.19). Catalysed by nicotinate-nucleotide pyrophosphorylase (carboxylating): nadC (BZ23_185).
4. Nicotinate D-ribonucleotide => Deamino-NAD+. ATP + Nicotinate D-ribonucleotide <=> Diphosphate + Deamino-NAD+ (R03005, EC 2.7.7.18). Catalysed by nicotinate-nucleotide adenylyltransferase: nadD (BZ23_628).
5. Deamino-NAD+ => NAD+. ATP + Deamino-NAD+ + L-Glutamine + H2O <=> AMP + Diphosphate + NAD+ + L-Glutamate (R00257, EC 6.3.5.1). Catalysed by NAD+ synthase (glutamine-hydrolysing): nadE (BZ23_2456).

Pantothenate biosynthesis, valine/L-aspartate => pantothenate (module M00119, complete in this genome):
1. L-Valine <=> 3-Methyl-2-oxobutanoic acid. L-Valine + 2-Oxoglutarate <=> 3-Methyl-2-oxobutanoic acid + L-Glutamate (R01214, EC 2.6.1.42). Catalysed by branched-chain amino acid aminotransferase: ilvE (BZ23_3761).
2. 3-Methyl-2-oxobutanoic acid => 2-Dehydropantoate. 5,10-Methylenetetrahydrofolate + 3-Methyl-2-oxobutanoic acid + H2O <=> Tetrahydrofolate + 2-Dehydropantoate (R01226, EC 2.1.2.11). Catalysed by 3-methyl-2-oxobutanoate hydroxymethyltransferase: panB (BZ23_207).
3. 2-Dehydropantoate => (R)-Pantoate. (R)-Pantoate + NADP+ <=> 2-Dehydropantoate + NADPH + H+ (R02472, EC 1.1.1.169). Catalysed by 2-dehydropantoate 2-reductase: BZ23_465.
4. New starting compound: L-Aspartate => beta-Alanine. L-Aspartate <=> beta-Alanine + CO2 (R00489, EC 4.1.1.11). Catalysed by aspartate 1-decarboxylase: panD (BZ23_205).
5. (R)-Pantoate + beta-Alanine => Pantothenate. ATP + (R)-Pantoate + beta-Alanine <=> AMP + Diphosphate + Pantothenate (R02473, EC 6.3.2.1). Catalysed by pantoate--beta-alanine ligase: panC (BZ23_206).

Coenzyme A biosynthesis, pantothenate => CoA (module M00120, complete in this genome):
1. Pantothenate => D-4'-Phosphopantothenate. ATP + Pantothenate <=> ADP + D-4'-Phosphopantothenate (R03018, EC 2.7.1.33). Catalysed by type I pantothenate kinase: coaA (BZ23_3908).
2. D-4'-Phosphopantothenate => (R)-4'-Phosphopantothenoyl-L-cysteine. CTP + D-4'-Phosphopantothenate + L-Cysteine <=> CMP + Diphosphate + (R)-4'-Phosphopantothenoyl-L-cysteine (R04231, EC 6.3.2.5). Catalysed by phosphopantothenoylcysteine decarboxylase / phosphopantothenate---cysteine ligase: coaBC (BZ23_3661).
3. (R)-4'-Phosphopantothenoyl-L-cysteine => Pantetheine 4'-phosphate. (R)-4'-Phosphopantothenoyl-L-cysteine <=> Pantetheine 4'-phosphate + CO2 (R03269, EC 4.1.1.36). Catalysed by phosphopantothenoylcysteine decarboxylase / phosphopantothenate---cysteine ligase: coaBC.
4. Pantetheine 4'-phosphate => Dephospho-CoA. ATP + Pantetheine 4'-phosphate <=> Diphosphate + Dephospho-CoA (R03035, EC 2.7.7.3). Catalysed by pantetheine-phosphate adenylyltransferase: coaD (BZ23_3666).
5. Dephospho-CoA => CoA. ATP + Dephospho-CoA <=> ADP + CoA (R00130, EC 2.7.1.24). Catalysed by dephospho-CoA kinase: coaE (BZ23_179).

Biotin biosynthesis, pimeloyl-ACP/CoA => biotin (module M00123, complete in this genome):
1. Pimeloyl-[acyl-carrier protein] => 8-Amino-7-oxononanoate. Pimeloyl-[acyl-carrier protein] + L-Alanine <=> 8-Amino-7-oxononanoate + Acyl-carrier protein + CO2 (R10124, EC 2.3.1.47). Catalysed by 8-amino-7-oxononanoate synthase: bioF (BZ23_776).
2. New starting compound: Pimeloyl-CoA => 8-Amino-7-oxononanoate. Pimeloyl-CoA + L-Alanine <=> 8-Amino-7-oxononanoate + CoA + CO2 (R03210, EC 2.3.1.47). Catalysed by 8-amino-7-oxononanoate synthase: bioF.
3. 8-Amino-7-oxononanoate => 7,8-Diaminononanoate. S-Adenosyl-L-methionine + 8-Amino-7-oxononanoate <=> S-Adenosyl-4-methylthio-2-oxobutanoate + 7,8-Diaminononanoate (R03231, EC 2.6.1.62). Catalysed by adenosylmethionine---8-amino-7-oxononanoate aminotransferase: bioA (BZ23_774).
4. 7,8-Diaminononanoate => Dethiobiotin. ATP + 7,8-Diaminononanoate + CO2 <=> ADP + Orthophosphate + Dethiobiotin (R03182, EC 6.3.3.3). Catalysed by dethiobiotin synthetase: bioD (BZ23_1759), bioD (BZ23_778).
5. Dethiobiotin => Biotin. Dethiobiotin + Sulfur donor + 2 S-Adenosyl-L-methionine + 2 e- + 2 H+ <=> Biotin + 2 L-Methionine + 2 5'-Deoxyadenosine (R01078, EC 2.8.1.6). Catalysed by biotin synthase: bioB (BZ23_775).

Molybdenum cofactor biosynthesis, GTP => molybdenum cofactor (module M00880, complete in this genome):
1. GTP => (8S)-3',8-Cyclo-7,8-dihydroguanosine 5'-triphosphate. GTP + S-Adenosyl-L-methionine + Reduced acceptor <=> (8S)-3',8-Cyclo-7,8-dihydroguanosine 5'-triphosphate + 5'-Deoxyadenosine + L-Methionine + Acceptor (R09394, EC 4.1.99.22). Catalysed by GTP 3',8-cyclase: moaA (BZ23_784).
2. (8S)-3',8-Cyclo-7,8-dihydroguanosine 5'-triphosphate => Precursor Z. (8S)-3',8-Cyclo-7,8-dihydroguanosine 5'-triphosphate + H2O <=> Precursor Z + Diphosphate (R11372, EC 4.6.1.17). Catalysed by cyclic pyranopterin monophosphate synthase: moaC (BZ23_785).
3. Precursor Z => Molybdopterin. Precursor Z + 2 Thiocarboxy-[sulfur-carrier protein] <=> Molybdopterin + 2 Sulfur-carrier protein (R09395, EC 2.8.1.12). Catalysed by molybdopterin synthase catalytic subunit: moaE (BZ23_787).
4. Molybdopterin => Adenylated molybdopterin. ATP + Molybdopterin <=> Diphosphate + Adenylated molybdopterin (R09726, EC 2.7.7.75). Catalysed by molybdopterin adenylyltransferase: mog (BZ23_85).
5. Adenylated molybdopterin => Molybdoenzyme molybdenum cofactor. Adenylated molybdopterin + Molybdate <=> Molybdoenzyme molybdenum cofactor + AMP + H2O (R09735, EC 2.10.1.1). Catalysed by molybdopterin molybdotransferase: BZ23_1126.

Adenine ribonucleotide biosynthesis, IMP => ADP,ATP (module M00049, complete in this genome):
1. IMP => N6-(1,2-Dicarboxyethyl)-AMP. GTP + IMP + L-Aspartate <=> GDP + Orthophosphate + N6-(1,2-Dicarboxyethyl)-AMP (R01135, EC 6.3.4.4). Catalysed by adenylosuccinate synthase: purA (BZ23_4075).
2. N6-(1,2-Dicarboxyethyl)-AMP => AMP. N6-(1,2-Dicarboxyethyl)-AMP <=> Fumarate + AMP (R01083, EC 4.3.2.2). Catalysed by adenylosuccinate lyase: purB (BZ23_2010).
3. AMP => ADP. ATP + AMP <=> 2 ADP (R00127, EC 2.7.4.3). Catalysed by adenylate kinase: adk (BZ23_515).
4. ADP => ATP. ATP + NDP <=> ADP + Nucleoside triphosphate (R00331, EC 2.7.4.6). Catalysed by nucleoside-diphosphate kinase: ndk.

Lipoic acid biosynthesis, plants and bacteria, octanoyl-ACP => dihydrolipoyl-E2/H (module M00881, complete in this genome):
1. Octanoyl-[acp] => [Lipoyl-carrier protein E2]-N6-octanoyl-L-lysine. Octanoyl-[acp] + Lipoyl-carrier protein E2 <=> [Lipoyl-carrier protein E2]-N6-octanoyl-L-lysine + Acyl-carrier protein (R12427, EC 2.3.1.181). Catalysed by lipoyl(octanoyl) transferase: lipB (BZ23_620).
2. [Lipoyl-carrier protein E2]-N6-octanoyl-L-lysine => Enzyme N6-(dihydrolipoyl)lysine. [Lipoyl-carrier protein E2]-N6-octanoyl-L-lysine + [Fe-S] cluster scaffold protein carrying a [4Fe-4S]2+ cluster + 2 S-Adenosyl-L-methionine + 2 Reduced [2Fe-2S] ferredoxin + 8 H+ <=> Enzyme N6-(dihydrolipoyl)lysine + [Fe-S] cluster scaffold protein + 2 Hydrogen sulfide + 4 Fe2+ + 2 L-Methionine + 2 5'-Deoxyadenosine + 2 Oxidized [2Fe-2S] ferredoxin (R12423, EC 2.8.1.8). Catalysed by lipoyl synthase: lipA (BZ23_619).
3. From the substrate of step 1: Octanoyl-[acp] => [Glycine cleavage system H]-N6-octanoyl-L-lysine. Octanoyl-[acp] + Glycine cleavage system H <=> [Glycine cleavage system H]-N6-octanoyl-L-lysine + Acyl-carrier protein (R12428, EC 2.3.1.181). Catalysed by lipoyl(octanoyl) transferase: lipB.
4. [Glycine cleavage system H]-N6-octanoyl-L-lysine => Dihydrolipoylprotein. [Glycine cleavage system H]-N6-octanoyl-L-lysine + [Fe-S] cluster scaffold protein carrying a [4Fe-4S]2+ cluster + 2 S-Adenosyl-L-methionine + 2 Reduced [2Fe-2S] ferredoxin + 8 H+ <=> Dihydrolipoylprotein + [Fe-S] cluster scaffold protein + 2 Hydrogen sulfide + 4 Fe2+ + 2 L-Methionine + 2 5'-Deoxyadenosine + 2 Oxidized [2Fe-2S] ferredoxin (R12424, EC 2.8.1.8). Catalysed by lipoyl synthase: lipA.

Glutathione biosynthesis, glutamate => glutathione (module M00118, complete in this genome):
1. L-Glutamate => gamma-L-Glutamyl-L-cysteine. ATP + L-Glutamate + L-Cysteine <=> ADP + Orthophosphate + gamma-L-Glutamyl-L-cysteine (R00894, EC 6.3.2.2). Catalysed by glutamate---cysteine ligase: gshA (BZ23_311).
2. gamma-L-Glutamyl-L-cysteine => Glutathione. ATP + gamma-L-Glutamyl-L-cysteine + Glycine <=> ADP + Orthophosphate + Glutathione (R00497, EC 6.3.2.3). Catalysed by glutathione synthase: gshB (BZ23_2772).

Pimeloyl-ACP biosynthesis, BioC-BioH pathway, malonyl-ACP => pimeloyl-ACP (module M00572, partly present):
1. Malonyl-[acyl-carrier protein] => Malonyl-[acp] methyl ester. S-Adenosyl-L-methionine + Malonyl-[acyl-carrier protein] <=> S-Adenosyl-L-homocysteine + Malonyl-[acp] methyl ester (R09543, EC 2.1.1.197). Catalysed by malonyl-CoA O-methyltransferase: bioC (BZ23_777).
2. Malonyl-[acp] methyl ester => 3-Ketoglutaryl-[acp] methyl ester. Malonyl-[acp] methyl ester + Malonyl-[acyl-carrier protein] <=> 3-Ketoglutaryl-[acp] methyl ester + CO2 + Acyl-carrier protein (R10115, EC 2.3.1.179, 2.3.1.41). Catalysed by 3-oxoacyl-[acyl-carrier-protein] synthase I: BZ23_1088, fabB (BZ23_2206); 3-oxoacyl-[acyl-carrier-protein] synthase II: fabF (BZ23_1061), fabF (BZ23_2049).
3. 3-Ketoglutaryl-[acp] methyl ester => 3-Hydroxyglutaryl-[acp] methyl ester. 3-Ketoglutaryl-[acp] methyl ester + NADPH + H+ <=> 3-Hydroxyglutaryl-[acp] methyl ester + NADP+ (R10116, EC 1.1.1.100). Catalysed by 3-oxoacyl-[acyl-carrier protein] reductase: BZ23_1089, fabG (BZ23_2051).
4. 3-Hydroxyglutaryl-[acp] methyl ester => Enoylglutaryl-[acp] methyl ester. 3-Hydroxyglutaryl-[acp] methyl ester <=> Enoylglutaryl-[acp] methyl ester + H2O (R10117, EC 4.2.1.59). Catalysed by 3-hydroxyacyl-[acyl-carrier-protein] dehydratase: BZ23_1087, fabZ (BZ23_2585).
5. Enoylglutaryl-[acp] methyl ester => Glutaryl-[acp] methyl ester. Reaction R10118. No gene is listed for this step.
6. Glutaryl-[acp] methyl ester => 3-Ketopimeloyl-[acp] methyl ester. Glutaryl-[acp] methyl ester + Malonyl-[acyl-carrier protein] <=> 3-Ketopimeloyl-[acp] methyl ester + CO2 + Acyl-carrier protein (R10119, EC 2.3.1.179, 2.3.1.41). Catalysed by 3-oxoacyl-[acyl-carrier-protein] synthase I: BZ23_1088, fabB; 3-oxoacyl-[acyl-carrier-protein] synthase II: fabF.
7. 3-Ketopimeloyl-[acp] methyl ester => 3-Hydroxypimeloyl-[acp] methyl ester. 3-Ketopimeloyl-[acp] methyl ester + NADPH + H+ <=> 3-Hydroxypimeloyl-[acp] methyl ester + NADP+ (R10120, EC 1.1.1.100). Catalysed by 3-oxoacyl-[acyl-carrier protein] reductase: BZ23_1089, fabG.
8. 3-Hydroxypimeloyl-[acp] methyl ester => Enoylpimeloyl-[acp] methyl ester. 3-Hydroxypimeloyl-[acp] methyl ester <=> Enoylpimeloyl-[acp] methyl ester + H2O (R10121, EC 4.2.1.59). Catalysed by 3-hydroxyacyl-[acyl-carrier-protein] dehydratase: BZ23_1087, fabZ.
9. Enoylpimeloyl-[acp] methyl ester => Pimeloyl-[acyl-carrier protein] methyl ester. Reaction R10122. No gene is listed for this step.
10. Pimeloyl-[acyl-carrier protein] methyl ester => Pimeloyl-[acyl-carrier protein]. Pimeloyl-[acyl-carrier protein] methyl ester + H2O <=> Pimeloyl-[acyl-carrier protein] + Methanol (R09725, EC 3.1.1.85). Catalysed by pimeloyl-[acyl-carrier protein] methyl ester esterase: bioH (BZ23_3392).

C1-unit interconversion, prokaryotes (module M00140, partly present):
1. Tetrahydrofolate => 5,10-Methylenetetrahydrofolate. 5,10-Methylenetetrahydrofolate + Glycine + H2O <=> Tetrahydrofolate + L-Serine (R00945, EC 2.1.2.1). Catalysed by glycine hydroxymethyltransferase: BZ23_2452.
2. 5,10-Methylenetetrahydrofolate <=> 5,10-Methenyltetrahydrofolate. 5,10-Methylenetetrahydrofolate + NADP+ <=> 5,10-Methenyltetrahydrofolate + NADPH (R01220, EC 1.5.1.5). Catalysed by methylenetetrahydrofolate dehydrogenase (NADP+) / methenyltetrahydrofolate cyclohydrolase: folD (BZ23_560).
3. 5,10-Methenyltetrahydrofolate <=> 10-Formyltetrahydrofolate. 5,10-Methenyltetrahydrofolate + H2O <=> 10-Formyltetrahydrofolate + H+ (R01655, EC 3.5.4.9). Catalysed by methylenetetrahydrofolate dehydrogenase (NADP+) / methenyltetrahydrofolate cyclohydrolase: folD.
4. 10-Formyltetrahydrofolate => Tetrahydrofolate. Reaction R00943. No gene is listed for this step.

Further reactions:
- Cob(II)yrinate a,c diamide => Adenosyl cobyrinate a,c diamide. 2 ATP + 2 Cob(II)yrinate a,c diamide + [Reduced NADPH---hemoprotein reductase] <=> 2 Triphosphate + 2 Adenosyl cobyrinate a,c diamide + [Oxidized NADPH---hemoprotein reductase] (R12184, EC 2.5.1.17). Catalysed by cob(I)alamin adenosyltransferase: cobO (BZ23_1699).
- Coproporphyrin III => Fe-coproporphyrin III. Fe-coproporphyrin III + 2 H+ <=> Coproporphyrin III + Fe2+ (R11329, EC 4.99.1.9). Catalysed by protoporphyrin/coproporphyrin ferrochelatase: hemH.
- D-Fructose 6-phosphate => D-Mannose 6-phosphate. D-Mannose 6-phosphate <=> D-Fructose 6-phosphate (R00772, EC 5.3.1.8). Catalysed by mannose-6-phosphate isomerase: manA (BZ23_1752).
- D-Glucose 1-phosphate => UDP-glucose. UTP + D-Glucose 1-phosphate <=> Diphosphate + UDP-glucose (R00289, EC 2.7.7.9). Catalysed by UTP--glucose-1-phosphate uridylyltransferase: galU (BZ23_1168), galU (BZ23_1169).
- UDP-glucose => UDP-glucuronate. UDP-glucose + H2O + 2 NAD+ <=> UDP-glucuronate + 2 NADH + 2 H+ (R00286, EC 1.1.1.22). Catalysed by UDPglucose 6-dehydrogenase: BZ23_1665.
- Thiamin monophosphate => Thiamine. Thiamin monophosphate + H2O <=> Thiamine + Orthophosphate (R02135, EC 3.1.3.1). Catalysed by alkaline phosphatase: BZ23_1788.
- 8-Amino-7-(carboxyamino)nonanoate => Dethiobiotin. 8-Amino-7-(carboxyamino)nonanoate + ATP <=> Dethiobiotin + ADP + Orthophosphate (R12934, EC 6.3.3.3). Catalysed by dethiobiotin synthetase: bioD.
- Chorismate => 4-Amino-4-deoxychorismate. Chorismate + L-Glutamine <=> 4-Amino-4-deoxychorismate + L-Glutamate (R01716, EC 2.6.1.85). Catalysed by para-aminobenzoate synthetase component II: BZ23_3352; para-aminobenzoate synthetase component I: pabB (BZ23_1277).
- 4-Amino-4-deoxychorismate => 4-Aminobenzoate. 4-Amino-4-deoxychorismate <=> 4-Aminobenzoate + Pyruvate (R05553, EC 4.1.3.38). Catalysed by 4-amino-4-deoxychorismate lyase: pabC (BZ23_2048).
- Phylloquinone => Phylloquinol. Phylloquinone + NADH + H+ <=> Phylloquinol + NAD+ (R03816, EC 1.6.5.2). Catalysed by NAD(P)H dehydrogenase (quinone): wrbA (BZ23_1363); NAD(P)H dehydrogenase (quinone): BZ23_2001.
- Heme => Heme O. Heme + H2O + trans,trans-Farnesyl diphosphate <=> Heme O + Diphosphate (R07411, EC 2.5.1.141). Catalysed by heme o synthase: cyoE (BZ23_468).
- GTP => 7,8-Dihydroneopterin 3'-triphosphate. GTP + H2O <=> 7,8-Dihydroneopterin 3'-triphosphate + Formate (R00424, EC 3.5.4.16). Catalysed by GTP cyclohydrolase IA: folE.
- 7,8-Dihydroneopterin 3'-triphosphate => 6-Pyruvoyltetrahydropterin. 7,8-Dihydroneopterin 3'-triphosphate <=> 6-Pyruvoyltetrahydropterin + Triphosphate (R04286, EC 4.2.3.12). Catalysed by 6-pyruvoyltetrahydropterin/6-carboxytetrahydropterin synthase: queD (BZ23_234).
- 4-Methyl-5-(2-phosphooxyethyl)thiazole + 4-Amino-5-hydroxymethyl-2-methylpyrimidine diphosphate => Thiamin monophosphate. 4-Amino-5-hydroxymethyl-2-methylpyrimidine diphosphate + 4-Methyl-5-(2-phosphooxyethyl)thiazole <=> Diphosphate + Thiamin monophosphate (R03223, EC 2.5.1.3). Catalysed by thiamine-phosphate pyrophosphorylase: thiE.
- Menaquinone => Menaquinol. Menaquinone + H+ + NADH <=> Menaquinol + NAD+ (R02964, EC 1.6.5.2). Catalysed by NAD(P)H dehydrogenase (quinone): wrbA; NAD(P)H dehydrogenase (quinone): BZ23_2001.
- NAD+ => NADP+. ATP + NAD+ <=> ADP + NADP+ (R00104, EC 2.7.1.23). Catalysed by NAD+ kinase: BZ23_726.
- Dihydrofolate <=> Folate. Dihydrofolate + NAD+ <=> Folate + NADH + H+ (R02235, EC 1.5.1.3). Catalysed by dihydrofolate reductase: folA.
- Folate => Tetrahydrofolate. Tetrahydrofolate + 2 NAD+ <=> Folate + 2 NADH + 2 H+ (R00937, EC 1.5.1.3). Catalysed by dihydrofolate reductase: folA.
- Tetrahydrofolate <=> THF-L-glutamate. ATP + Tetrahydrofolate + L-Glutamate <=> ADP + Orthophosphate + THF-L-glutamate (R00942, EC 6.3.2.17). Catalysed by dihydrofolate synthase / folylpolyglutamate synthase: folC.
- Folate => Tetrahydrofolate. Tetrahydrofolate + 2 NADP+ <=> Folate + 2 NADPH + 2 H+ (R00940, EC 1.5.1.3). Catalysed by dihydrofolate reductase: folA.
- Dihydrofolate <=> Folate. Dihydrofolate + NADP+ <=> Folate + NADPH + H+ (R02236, EC 1.5.1.3). Catalysed by dihydrofolate reductase: folA.
- 4-Amino-5-hydroxymethyl-2-methylpyrimidine => 4-Amino-2-methyl-5-(phosphooxymethyl)pyrimidine. ATP + 4-Amino-5-hydroxymethyl-2-methylpyrimidine <=> ADP + 4-Amino-2-methyl-5-(phosphooxymethyl)pyrimidine (R03471, EC 2.7.1.49). Catalysed by hydroxymethylpyrimidine/phosphomethylpyrimidine kinase: thiD.
- Enzyme N6-(dihydrolipoyl)lysine <=> Enzyme N6-(lipoyl)lysine. Enzyme N6-(dihydrolipoyl)lysine + NAD+ <=> Enzyme N6-(lipoyl)lysine + NADH + H+ (R07618, EC 1.8.1.4). Catalysed by dihydrolipoyl dehydrogenase: lpdA (BZ23_192), BZ23_3736.
- Pyridoxal <=> Pyridoxal phosphate. ATP + Pyridoxal <=> ADP + Pyridoxal phosphate (R00174, EC 2.7.1.35). Catalysed by pyridoxine kinase: BZ23_1851.
- L-Methionine => S-Adenosyl-L-methionine. Orthophosphate + Diphosphate + S-Adenosyl-L-methionine <=> ATP + L-Methionine + H2O (R00177, EC 2.5.1.6). Catalysed by S-adenosylmethionine synthetase: metK (BZ23_2768).
- Nicotinamide => Nicotinate. Nicotinamide + H2O <=> Nicotinate + Ammonia (R01268, EC 3.5.1.19). Catalysed by nicotinamidase/pyrazinamidase: BZ23_1649.
- Nicotinate => Nicotinate D-ribonucleotide. Nicotinate D-ribonucleotide + Diphosphate + ADP + Orthophosphate <=> Nicotinate + 5-Phospho-alpha-D-ribose 1-diphosphate + ATP + H2O + H+ (R01724, EC 6.3.4.21). Catalysed by nicotinate phosphoribosyltransferase: pncB (BZ23_1050).
- Cob(I)alamin => Cobamide coenzyme. ATP + Cob(I)alamin <=> Triphosphate + Cobamide coenzyme (R01492, EC 2.5.1.17). Catalysed by cob(I)alamin adenosyltransferase: cobO.
- Pyridoxine <=> Pyridoxine phosphate. ATP + Pyridoxine <=> ADP + Pyridoxine phosphate (R01909, EC 2.7.1.35). Catalysed by pyridoxine kinase: BZ23_1851.
- L-Cysteine => [Enzyme]-S-sulfanylcysteine. [Enzyme]-cysteine + L-Cysteine <=> [Enzyme]-S-sulfanylcysteine + L-Alanine (R07460, EC 2.8.1.7). Catalysed by cysteine desulfurase: BZ23_1630, iscS (BZ23_2443).
- Octanoic acid => [Lipoyl-carrier protein E2]-N6-octanoyl-L-lysine. ATP + Octanoic acid + Lipoyl-carrier protein E2 <=> [Lipoyl-carrier protein E2]-N6-octanoyl-L-lysine + AMP + Diphosphate (R12429, EC 6.3.1.20). Catalysed by lipoate---protein ligase: lplA (BZ23_1896).
- 7,8-Dihydrobiopterin => Tetrahydrobiopterin. Tetrahydrobiopterin + NADP+ <=> 7,8-Dihydrobiopterin + NADPH + H+ (R11765, EC 1.5.1.3). Catalysed by dihydrofolate reductase: folA.
- THF-polyglutamate <=> THF-polyglutamate. ATP + THF-polyglutamate(n) + L-Glutamate <=> ADP + Orthophosphate + THF-polyglutamate(n+1) (R04241, EC 6.3.2.17). Catalysed by dihydrofolate synthase / folylpolyglutamate synthase: folC.

Other genes on the map:
- BZ23_4142: hypothetical protein [K24843]

Modules complete in this genome:
- Riboflavin biosynthesis, plants and bacteria, GTP => riboflavin/FMN/FAD (M00125)
- Tetrahydrofolate biosynthesis, GTP => THF (M00126)
- Thiamine biosynthesis, prokaryotes, AIR (+ DXP/tyrosine) => TMP/TPP (M00127)
- Adenine ribonucleotide biosynthesis, IMP => ADP,ATP (M00049)
- De novo pyrimidine biosynthesis, glutamine (+ PRPP) => UMP (M00051)
- Pyrimidine ribonucleotide biosynthesis, UMP => UDP/UTP,CDP/CTP (M00052)
- NAD biosynthesis, aspartate => quinolinate => NAD (M00115)
- Menaquinone biosynthesis, chorismate (+ polyprenyl-PP) => menaquinol (M00116)
- Ubiquinone biosynthesis, prokaryotes, chorismate (+ polyprenyl-PP) => ubiquinol (M00117)
- Glutathione biosynthesis, glutamate => glutathione (M00118)
- Pantothenate biosynthesis, valine/L-aspartate => pantothenate (M00119)
- Coenzyme A biosynthesis, pantothenate => CoA (M00120)
- Heme biosynthesis, plants and bacteria, glutamate => heme (M00121)
- Biotin biosynthesis, pimeloyl-ACP/CoA => biotin (M00123)
- Pyridoxal phosphate biosynthesis, erythrose-4P => pyridoxal-P (M00124)
- Siroheme biosynthesis, glutamyl-tRNA => siroheme (M00846)
- Lipoic acid biosynthesis, plants and bacteria, octanoyl-ACP => dihydrolipoyl-E2/H (M00881)
- Molybdenum cofactor biosynthesis, GTP => molybdenum cofactor (M00880)
- Ubiquinone biosynthesis, O2-independent, prokaryotes, chorismate (+ polyprenyl-PP) => ubiquinol (M00989)
